One subsystem of Generated from BioCyc Pathway/Genome Database (bernardnguyen/RetSynth), a genome-scale metabolic model of an organism or community that the file does not name: 5 reactions and 4 genes.

reaction | equation | compartment | EC | gene rule | PMID
R08821 | H+ + leucodopachrome + betalamate -> betanidin + H2O | CCO-CYTOSOL | - | - | -
UDP-glucose:betanidin 6-O-beta-D-glucosyltransferase | UDP-alpha-D-glucose + betanidin -> H+ + gomphrenin I + UDP | CCO-CYTOSOL | 2.4.1.- | G-9797 | -
UDP-glucose:betanidin 5-O-beta-D-glucosyltransferase | UDP-alpha-D-glucose + betanidin -> H+ + betanin + UDP | CCO-CYTOSOL | 2.4.1.- | G-9796 | -
UDP-glucose:2,3-dihydro-5,6-dihydroxyindole-2-carboxylate5-O-beta-D-glucosyltransferase | UDP-alpha-D-glucose + leucodopachrome -> H+ + cyclo-dopa 5-O-glucoside + UDP | CCO-CYTOSOL | 2.4.1.- | (G-9790) or (G-9789) | -
R08820 | H+ + cyclo-dopa 5-O-glucoside + betalamate -> betanin + H2O | CCO-CYTOSOL | - | - | -

Subsystem: PWY-5399, PWY-5405